Organism: Homo sapiens
Category: Metabolic

Steps
1. NADH + Dihydroxyacetone phosphate + Hydrogen Ion => NAD + Glycerol 3-phosphate; catalyst: Glycerol-3-phosphate dehydrogenase [NAD(+)], cytoplasmic (GPD1)
2. Palmityl-CoA + Glycerol 3-phosphate => Coenzyme A + LPA(16:0/0:0); catalyst: Glycerol-3-phosphate acyltransferase 1, mitochondrial (GPAM)
3. Stearoyl-CoA + LPA(16:0/0:0) => Coenzyme A + PA(16:0/18:0); catalyst: 1-acyl-sn-glycerol-3-phosphate acyltransferase alpha (AGPAT1)
4. Water + PA(16:0/18:0) => DG(16:0/18:0/0:0) + Phosphate; catalyst: Phosphatidate phosphatase LPIN1 (LPIN1)
5. Myristoleoyl-CoA + DG(16:0/18:0/0:0) => Coenzyme A + TG(16:0/18:0/14:1(9Z)); catalyst: Diacylglycerol O-acyltransferase 1 (DGAT1)

Linked pathways
Glycolysis via Dihydroxyacetone phosphate

Proteins
Glycerol-3-phosphate acyltransferase 1, mitochondrial (GPAM, Q9HCL2); Glycerol-3-phosphate dehydrogenase [NAD(+)], cytoplasmic (GPD1, P21695); 1-acyl-sn-glycerol-3-phosphate acyltransferase alpha (AGPAT1, Q99943); Diacylglycerol O-acyltransferase 1 (DGAT1, O75907); Phosphatidate phosphatase LPIN1 (LPIN1, Q14693)

Metabolites
Coenzyme A; DG(16:0/18:0/0:0); Dihydroxyacetone phosphate; Glycerol 3-phosphate; Hydrogen Ion; LPA(16:0/0:0); Myristoleoyl-CoA; NAD; NADH; PA(16:0/18:0); Palmityl-CoA; Phosphate; Stearoyl-CoA; TG(16:0/18:0/14:1(9Z)); Water

Description
A triglyceride (TG, triacylglycerol, TAG, or triacylglyceride) is an ester derived from glycerol and three fatty acids. Triglycerides are the main constituents of body fat in humans and other animals, as well as vegetable fat. They are also present in the blood to enable the bidirectional transference of adipose fat and blood glucose from the liver, and are a major component of human skin oils. (Wikipedia) De novo biosynthesis of triglycerides is also known as the phosphatidic acid pathway, and it is mainly associated with the liver and adipose tissue. All membrane-localized enzymes are coloured dark green in the image. First, dihydroxyacetone phosphate (or glycerone phosphate) from glycolysis is used by the cytosolic enzyme glycerol-3-phosphate dehydrogenase [NAD(+)] to synthesize sn-glycerol 3-phosphate. Second, the mitochondrial outer membrane enzyme glycerol-3-phosphate acyltransferase esterifies an acyl-group to the sn-1 position of sn-glycerol 3-phosphate to form 1-acyl-sn-glycerol 3-phosphate (lysophosphatidic acid or LPA). The next three steps are localized to the endoplasmic reticulum membrane. The enzyme 1-acyl-sn-glycerol-3-phosphate acyltransferase converts LPA into phosphatidic acid (1,2-diacyl-sn-glycerol 3-phosphate) by esterifying an acyl-group to the sn-2 position of the glycerol backbone. Next, magnesium-dependent phosphatidate phosphatase catalyzes the conversion of phosphatidic acid into diacylglycerol. Last, the enzyme diacylglycerol O-acyltransferase synthesizes triacylglycerol from diacylglycerol and a fatty acyl-CoA.

References
PMID 18238778, PMID 21873652, PMID 16214399, PMID 8944226, PMID 24549054, PMID 7772607, PMID 14702039, PMID 17974005

Pathway: De Novo Triacylglycerol Biosynthesis TG(16:0/18:0/14:1(9Z)) (SMP0017676, PW018551)